# Cardiolipin Biosynthesis CL(22:6(4Z,7Z,10Z,13Z,16Z,19Z)/20:5(5Z,8Z,11Z,14Z,17Z)/14:0/20:3(11Z,14Z,17Z)) (SMP0338555)

Organism: Mus musculus
Category: Metabolite Pathway / Metabolic

## Description
Cardiolipin (CL) is an important component of the inner mitochondrial membrane where it constitutes about 20% of the total lipid composition. It is essential for the optimal function of numerous enzymes that are involved in mitochondrial energy metabolism (Wikipedia). Cardiolipin biosynthesis occurs mainly in the mitochondria, but there also exists an alternative synthesis route for CDP-diacylglycerol that takes place in the endoplasmic reticulum. This second route may supplement this pathway. All membrane-localized enzymes are coloured dark green in the image. First, dihydroxyacetone phosphate (or glycerone phosphate) from glycolysis is used by the cytosolic enzyme glycerol-3-phosphate dehydrogenase [NAD(+)] to synthesize sn-glycerol 3-phosphate. Second, the mitochondrial outer membrane enzyme glycerol-3-phosphate acyltransferase esterifies an acyl-group to the sn-1 position of sn-glycerol 3-phosphate to form 1-acyl-sn-glycerol 3-phosphate (lysophosphatidic acid or LPA). Third, the enzyme 1-acyl-sn-glycerol-3-phosphate acyltransferase converts LPA into phosphatidic acid (PA or 1,2-diacyl-sn-glycerol 3-phosphate) by esterifying an acyl-group to the sn-2 position of the glycerol backbone. PA is then transferred to the inner mitochondrial membrane to continue cardiolipin synthesis. Fourth, magnesium-dependent phosphatidate cytidylyltransferase catalyzes the conversion of PA into CDP-diacylglycerol. Fifth, CDP-diacylglycerol--glycerol-3-phosphate 3-phosphatidyltransferase synthesizes phosphatidylglycerophosphate (PGP). Sixth, phosphatidylglycerophosphatase and protein-tyrosine phosphatase dephosphorylates PGP to form phosphatidylglycerol (PG). Last, cardiolipin synthase catalyzes the synthesis of cardiolipin by transferring a phosphatidyl group from a second CDP-diacylglycerol to PG. It requires a divalent metal cation cofactor.

## References
PMID 3027100, PMID 3755721, PMID 3015943, PMID 1721057, PMID 16682971, PMID 16141072